One subsystem of Bacillus_subtilis_subsp._subtilis_str._168_SEED_model (yw595/SEED), a genome-scale metabolic model of Bacillus subtilis subsp. subtilis str. 168: 3 reactions and 2 genes.
The model file names no subsystems; reactions are grouped by the subsystem or pathway that their identifiers have in BiGG, VMH, KEGG or MetaCyc, so a group may be only a fragment of its pathway.

1. 3-Sulfoalanine carboxy-lyase, EC 4.1.1.15
   H+ + L-Cysteate => CO2 + Taurine  (cytosol)
   Genes: unknown gene

2. ATP:acetate phosphotransferase, EC 2.7.2.15
   ATP + Acetate + H+ <=> ADP + Acetylphosphate  (cytosol)
   Genes: peg.2950

3. Acetyl-CoA:orthophosphate acetyltransferase, EC 2.3.1.8
   Phosphate + Acetyl-CoA + H+ <=> CoA + Acetylphosphate  (cytosol)
   Genes: peg.3772

Subsystem: Taurine and hypotaurine metabolism